One subsystem of 515619.6.PATRIC.KEGGprot.bhi (csbl/cdifficile_diet_interactions), a genome-scale metabolic model of an organism or community that the file does not name: 17 reactions and 21 genes.
The model file names no subsystems; reactions are grouped by the subsystem or pathway that their identifiers have in BiGG, VMH, KEGG or MetaCyc, so a group may be only a fragment of its pathway.
Identifiers like ndp:E2C04_14660 are KEGG genes, often of other species, which seem to stand in for this genome's matching genes.

reaction | equation | compartment | EC | gene rule | PMID
Urea-1-carboxylate amidohydrolase | Allophanate + H2O + 3 H+ => 2 CO2 + 2 NH3 | cytosol | 3.5.1.54 | ndp:E2C04_14660 | -
4-Guanidinobutanamide amidohydrolase | 4-Guanidinobutanamide + H2O => 4-Guanidinobutanoate + NH3 | cytosol | 3.5.1.4 | vei:Veis_0353 or lagg:B0E33_10030 | -
1-pyrroline-5-carboxylate reductase | L-Proline + NADP <=> 1-Pyrroline-5-carboxylate + NADPH + 2 H+ | cytosol | 1.5.1.2 | ere:EUBREC_1178 or fpla:A4U99_07255 | -
1-pyrroline-5-carboxylate reductase | NAD + L-Proline <=> NADH + 2 H+ + 1-Pyrroline-5-carboxylate | cytosol | 1.5.1.2 | ere:EUBREC_1178 or fpla:A4U99_07255 | -
L-erythro-4-Hydroxyglutamate:2-oxoglutarate aminotransferase | (2S,4R)-2-amino-4-hydroxypentanedioate + 2-Oxoglutarate <=> (2R)-2-hydroxy-4-oxopentanedioate + L-Glutamate | cytosol | 2.6.1.1, 2.6.1.23 | ere:EUBREC_0560 | -
Amino-Acid N-Acetyltransferase | Acetyl-CoA + L-Glutamate => N-Acetyl-L-glutamate + CoA + H+ | cytosol | 2.3.1.1 | bsr:I33_2140 or ere:EUBREC_1609 or ere:EUBREC_1176 | -
2-N-acetyl-L-ornithine:L-glutamate N-acetyltransferase | N-Acetylornithine + L-Glutamate <=> Ornithine + N-Acetyl-L-glutamate | cytosol | 2.3.1.35 | ere:EUBREC_1176 | -
Carbamoyl-phosphate:L-ornithine carbamoyltransferase | Ornithine + Carbamoylphosphate => Phosphate + H+ + Citrulline | cytosol | 2.1.3.3 | ere:EUBREC_0057 | -
ATP-L-glutamate 5-phosphotransferase | ATP + L-Glutamate <=> ADP + L-Glutamyl 5-phosphate | cytosol | 2.7.2.11 | ere:EUBREC_1648 | -
Glutamate-5-Semialdehyde Dehydrogenase, Glyoxysome | L-Glutamyl 5-phosphate + NADPH + H+ => L-Glutamate5-semialdehyde + NADP + Phosphate | cytosol | 1.2.1.41 | ere:EUBREC_1651 | -
Creatinine amidohydrolase | Creatinine + H2O <=> Creatine | cytosol | 3.5.2.10 | crs:FQB35_12790 | -
carboxyspermidine carboxy-lyase (spermidine-forming) | (2S)-2-amino-5-[(3-aminopropyl)amino]pentanoate + H+ => CO2 + Spermidine | cytosol | 4.1.1.-, 4.1.1.96 | ere:EUBREC_3342 | -
carboxynorspermidine carboxy-lyase (norspermidine-forming) | (2S)-2-amino-4-[(3-aminopropyl)amino]butanoate + H+ => Bis(3-aminopropyl)amine + CO2 | cytosol | 4.1.1.-, 4.1.1.96 | ere:EUBREC_3342 | -
AGMATINE-DEIMINASE-RXN | Agmatine + H2O => NH3 + N-Carbamoylputrescine | cytosol | 3.5.3.12 | ere:EUBREC_3341 | -
N-Carbamoylputrescine amidohydrolase | N-Carbamoylputrescine + H2O + 2 H+ => CO2 + NH3 + Putrescine | cytosol | 3.5.1.53 | ere:EUBREC_3340 | -
Acetyl-Coa:Putrescine N-Acetyltransferase | Putrescine + Acetyl-CoA => N-Acetylputrescine + CoA + H+ | cytosol | 2.3.1.57 | hmu:Hmuk_3105 or kol:Kole_1186 or pln:Plano_2331 or nac:AQV86_03815 | -
N-Acetylputrescine:oxygen | H2O + O2 + N-Acetylputrescine => N4-Acetylaminobutanal + NH3 + H2O2 | cytosol | 1.4.3.4 | rrs:RoseRS_2594 | -

Subsystem: Arginine and proline metabolism